One subsystem of Result_T_maritima_iTZ479 (ankueken/SCC), a genome-scale metabolic model of Thermotoga maritima MSB8: 14 reactions and 30 genes.

1. H+-exporting ATPase, EC 3.6.3.6
   ATP [cytosol] + H+ [cytosol] + H2O [cytosol] → ADP [cytosol] + Phosphate [cytosol] + 2 H+ [extracellular space]
   Genes: TM_1612 and TM_1616 and TM_1609 and TM_1610 and TM_1615 and TM_1614 and TM_1611 and TM_1613

2. ATP synthase (10 protons for three ATP)
   3 ADP [cytosol] + 3 Phosphate [cytosol] + 10 H+ [extracellular space] → 3 ATP [cytosol] + 7 H+ [cytosol] + 3 H2O [cytosol]
   Genes: TM_1612 and TM_1616 and TM_1609 and TM_1610 and TM_1615 and TM_1614 and TM_1611 and TM_1613

3. ATP synthase (four protons for one ATP)
   ADP [cytosol] + Phosphate [cytosol] + 4 H+ [extracellular space] → ATP [cytosol] + 3 H+ [cytosol] + H2O [cytosol]
   Genes: TM_1612 and TM_1616 and TM_1609 and TM_1610 and TM_1615 and TM_1614 and TM_1611 and TM_1613

4. deoxyribose-phosphate aldolase reversible
   2-Deoxy-D-ribose 5-phosphate ⇌ Acetaldehyde + Glyceraldehyde 3-phosphate  (cytosol)
   Genes: TM_1559

5. quinon:iron(III) oxidoreductase
   Ubiquinol [cytosol] + 2 Fe3+ [extracellular space] → Ubiquinone [cytosol] + 2 Fe2+ [extracellular space] + 2 H+ [extracellular space]

6. Official Name Ferredoxin hydrogenase
   ferredoxin (reduced form 4:2) + 2 H+ → ferredoxin (oxidized form 4:2) + H2  (cytosol)
   Genes: TM_1426 and TM_1425 and TM_1424

7. NAD-linked hydrogenase, EC 1.12.1.2, 1.12.1.5
   H+ + NADH → H2 + NAD+  (cytosol)
   Genes: TM_1426 and TM_1425 and TM_1424

8. NADH dehydrogenase
   3 H+ [cytosol] + NADH [cytosol] + Ubiquinone [cytosol] → NAD+ [cytosol] + Ubiquinol [cytosol] + 2 H+ [extracellular space]
   Genes: TM_1216 or TM_1215 or TM_0201 or TM_1213 or (TM_1105 or TM_1212) or TM_1214 or TM_1211 or (TM_0228 or TM_0010) or TM_0012

9. NADPH:flavin oxidoreductase
   FAD [cytosol] + 3 H+ [cytosol] + NADPH [cytosol] → FADH2 [cytosol] + NADP+ [cytosol] + 2 H+ [extracellular space]
   Genes: TM_0428 and TM_0427

10. inorganic diphosphatase, EC 3.6.1.1
   H2O + Diphosphate → H+ + 2 Phosphate  (cytosol)
   Genes: TM_0587 or TM_0913

11. inorganic diphosphatase (one proton translocation), EC 3.6.1.1
   H2O [cytosol] + Diphosphate [cytosol] → 2 Phosphate [cytosol] + H+ [extracellular space]
   Genes: TM_0174

12. succinate dehydrogenase cytochrome b
   FADH2 + Ubiquinone ⇌ FAD + Ubiquinol  (cytosol)
   Genes: TM_0428 and TM_0427

13. sulfide dehydrogenase, EC 1.8.1.18
   H+ + NADPH + Sulfur → Hydrogen sulfide + NADP+  (cytosol)

14. thioredoxin reductase (NADPH), EC 1.6.4.5, 1.8.1.9
   H+ + NADPH + Oxidized thioredoxin → NADP+ + Reduced thioredoxin  (cytosol)
   Genes: TM_0134 or TM_0869

Subsystem: Energy Metabolism